Path2Models BMID000000140391: Reactions with no subsystem (part 2 of 4)
Organism: Hippea maritima (strain ATCC 700847 / DSM 10411 / MH2)
585 reactions and 292 genes.

- H(+) + a cis,cis-delta11,23-3-oxo-C42:2-[acp] + NADPH ⇌ a cis,cis-delta11,23-3-hydroxyC42:2-[acp] + NADP(+) in the intracellular. MNXR64075_i (EC 1.1.1.100), encoded by MetaCyc_GHVE_1253_MONOMER or MetaCyc_GHVE_1704_MONOMER.
- H(+) + NADPH + a trans-2,trans-4-dienoyl-CoA ⇌ a trans-2-enoyl-CoA + NADP(+) in the intracellular. MNXR22990_i (EC 1.3.1.34), encoded by MetaCyc_GHVE_394_MONOMER.
- a cis-3-enoyl-CoA ⇌ a trans-2-enoyl-CoA in the intracellular. MNXR20332_i (EC 5.3.3.8), encoded by MetaCyc_GHVE_1467_MONOMER.
- an oxidized electron-transfer flavoprotein + a 2,3,4-saturated fatty acyl CoA ⇌ a reduced electron-transfer flavoprotein + a trans-2-enoyl-CoA in the intracellular. MNXR61857_i (EC 1.3.8.-), no gene assigned.
- crotonoyl-CoA(4-) + a reduced electron-transfer flavoprotein ⇌ an oxidized electron-transfer flavoprotein + butanoyl-CoA in the intracellular. MNXR20180_i (EC 1.3.8.1), no gene assigned.
- an oxidized electron-transfer flavoprotein + 2-methylbutanoyl-CoA ⇌ a reduced electron-transfer flavoprotein + 2-methylbut-2-enoyl-CoA in the intracellular. MNXR36760_i (EC 1.3.8.5), no gene assigned.
- H2O + 2-methylbut-2-enoyl-CoA ⇌ 2-methyl-3-hydroxybutyryl-CoA in the intracellular. MNXR64201_i (EC 4.2.1.17), encoded by MetaCyc_GHVE_722_MONOMER or MetaCyc_GHVE_833_MONOMER or MetaCyc_GHVE_508_MONOMER or MetaCyc_GHVE_1467_MONOMER.
- H(+) + NADH(2-) + 2-methylacetoacetyl-CoA(4-) ⇌ 2-methyl-3-hydroxybutyryl-CoA + NAD(+) in the intracellular. MNXR61443_i (EC 1.1.1.178), encoded by MetaCyc_GHVE_1253_MONOMER.
- H(+) + NADH(2-) + a trans-octadec-2-enoyl-[acp] ⇌ a stearoyl-[acp] + NAD(+) in the intracellular. MNXR23934_i (EC 1.3.1.9), no gene assigned.
- H2O + a stearoyl-[acp] ⇌ H(+) + stearate + holo-[acyl-carrier protein] in the intracellular. MNXR63775_i (EC 3.1.2.14), no gene assigned.
- a cis-Δ3-decenoyl-[acp] + a malonyl-[acp] ⇌ a 3-oxo-cis-Δ5-dodecenoyl-[acp] + CO(2) + holo-[acyl-carrier protein] in the intracellular. MNXR37931_i, no gene assigned.
- a 3-oxo-petroslinoyl-[acp] + CO(2) + holo-[acyl-carrier protein] ⇌ a Δ4-hexadecenoyl-[acp] + a malonyl-[acp] in the intracellular. MNXR37790_i, no gene assigned.
- CO(2) + a 3-oxo-myristoyl-[acp] + holo-[acyl-carrier protein] ⇌ a dodecanoyl-[acp] + a malonyl-[acp] in the intracellular. MNXR37884_i (EC 2.3.1.41), encoded by MetaCyc_GHVE_1256_MONOMER.
- CO(2) + a 3-oxo-octanoyl-[acp] + holo-[acyl-carrier protein] ⇌ a malonyl-[acp] + a hexanoyl-[acp] in the intracellular. MNXR37881_i (EC 2.3.1.41), encoded by MetaCyc_GHVE_1256_MONOMER.
- CoA + CO(2) + a 3-oxo-behenoyl-[acp] ⇌ icosanoyl-CoA(4-) + a malonyl-[acp] in the intracellular. MNXR24531_i (EC 2.3.1.41), encoded by MetaCyc_GHVE_1256_MONOMER.
- CO(2) + a 3-oxo-decanoyl-[acp] + holo-[acyl-carrier protein] ⇌ an octanoyl-[acp] + a malonyl-[acp] in the intracellular. MNXR37882_i (EC 2.3.1.41), encoded by MetaCyc_GHVE_1256_MONOMER.
- H(+) + NADH(2-) + a trans oct-2-enoyl-[acp] ⇌ an octanoyl-[acp] + NAD(+) in the intracellular. MNXR23950_i (EC 1.3.1.9), no gene assigned.
- H(+) + an octanoyl-[acp] + malonyl-CoA ⇌ CoA + CO(2) + a 3-oxo-decanoyl-[acp] in the intracellular. MNXR63794_i (EC 2.3.1.41), encoded by MetaCyc_GHVE_1256_MONOMER.
- H(+) + 2-carboxyl-cerotoyl-CoA ⇌ hexacosanoyl-CoA + CO(2) in the intracellular. MNXR64061_i (EC 6.4.1.3), encoded by MetaCyc_GHVE_850_MONOMER.
- H(+) + 3-methyl-2-oxobutanoate + an [apo BCAA dehydrogenase E2 protein] N6-lipoyl-L-lysine ⇌ an [apo BCAA dehydrogenase E2 protein] N6-S-[2-methylpropanoyl]dihydrolipoyl-L-lysine + CO(2) in the intracellular. MNXR61463_i (EC 1.2.4.4), no gene assigned.
- isobutyryl-CoA + an [apo BCAA dehydrogenase E2 protein] N6-dihydrolipoyl-L-lysine ⇌ an [apo BCAA dehydrogenase E2 protein] N6-S-[2-methylpropanoyl]dihydrolipoyl-L-lysine + CoA in the intracellular. MNXR19382_i (EC 2.3.1.168), no gene assigned.
- CoA + 3-methyl-2-oxobutanoate + NAD(+) ⇌ NADH(2-) + CO(2) + isobutyryl-CoA in the intracellular. 3-methyl-2-oxobutanoate:NAD+ oxidoreductase (CoA-mehtylpropanoylating) (EC 1.2.1.25), no gene assigned.
- 2 H(+) + L-2-amino-3-oxobutanoate ⇌ ammonioacetone + CO(2) in the intracellular. R03758 (EC 1.1.1.103), no gene assigned.
- H(+) + 3-methyl-2-oxobutanoate ⇌ CO(2) + isobutyraldehyde in the intracellular. MNXR22886_i (EC 4.1.1.72), encoded by MetaCyc_GHVE_733_MONOMER.
- H(+) + NADH(2-) + isobutyraldehyde ⇌ isobutanol + NAD(+) in the intracellular. MNXR22890_i (EC 1.1.1.1), encoded by MetaCyc_GHVE_819_MONOMER.
- H(+) + NADH(2-) + 2-methylbutanal ⇌ 2-methylbutan-1-ol + NAD(+) in the intracellular. MNXR22908_i (EC 1.1.1.1), encoded by MetaCyc_GHVE_819_MONOMER.
- H(+) + NADH(2-) + 3-indoleglycolaldehyde ⇌ NAD(+) + indole-3-glycol in the intracellular. MNXR22689_i (EC 1.1.1.1), encoded by MetaCyc_GHVE_819_MONOMER.
- H(+) + NADH(2-) + (5-hydroxyindol-3-yl)acetaldehyde ⇌ NAD(+) + 5-hydroxytryptophol in the intracellular. MNXR21032_i (EC 1.1.1.1), encoded by MetaCyc_GHVE_819_MONOMER.
- H(+) + NADH(2-) + 3-methylbutanal ⇌ isoamylol + NAD(+) in the intracellular. 3-Methylbutanol:NAD(P) oxidoreductase (EC 1.1.1.1, 1.1.1.265), encoded by MetaCyc_GHVE_819_MONOMER.
- phytol + NAD(+) ⇌ phytenal: C20H38O + NADH(2-) + H(+) in the intracellular. RXN66-478, encoded by MetaCyc_GHVE_819_MONOMER.
- H(+) + NADH(2-) + 3-methoxy-4-hydroxyphenylglycolaldehyde ⇌ 3-methoxy-4-hydroxyphenylglycol + NAD(+) in the intracellular. MNXR21100_i (EC 1.1.1.1), encoded by MetaCyc_GHVE_819_MONOMER.
- H(+) + NADH(2-) + ketone ⇌ a secondary alcohol + NAD(+) in the intracellular. Secondary_alcohol:NAD+ oxidoreductase (EC 1.1.1.1, 1.1.1.-), encoded by MetaCyc_GHVE_819_MONOMER.
- H(+) + NADH(2-) + 3-methylthiopropanal ⇌ 3-methylthiopropanol + NAD(+) in the intracellular. MNXR22914_i (EC 1.1.1.1), encoded by MetaCyc_GHVE_819_MONOMER.
- 2 H(+) + NADH(2-) + urate ⇌ 9H-xanthine + H2O + NAD(+) in the intracellular. MNXR26379_i (EC 1.17.1.4), no gene assigned.
- 2 H(+) + NADH(2-) + sirohydrochlorin ⇌ H(+) + precorrin-2(7-) + NAD(+) in the intracellular. MNXR61936_i (EC 1.3.1.76), encoded by MetaCyc_GHVE_1667_MONOMER.
- H(+) + precorrin-3A(7-) + S-adenosyl-L-homocysteine ⇌ S-adenosyl-L-methionine + precorrin-2(7-) in the intracellular. MNXR4115_i (EC 2.1.1.130), encoded by MetaCyc_GHVE_1664_MONOMER.
- 4 H(+) + cobalt-precorrin-2 ⇌ precorrin-2(7-) + Co(2+) in the intracellular. MNXR63613_i (EC 4.99.1.3), encoded by MetaCyc_GHVE_1659_MONOMER.
- S-adenosyl-L-homocysteine + precorrin-2(7-) ⇌ S-adenosyl-L-methionine + precorrin-1(8-) in the intracellular. MNXR6043_i (EC 2.1.1.107), encoded by MetaCyc_GHVE_1663_MONOMER.
- H(+) + S-adenosyl-L-homocysteine + precorrin-1(8-) ⇌ S-adenosyl-L-methionine + uroporphyrinogen III(8-) in the intracellular. S-adenosyl-L-methionine:uroporphyrinogen-III C-methyltransferase (EC 2.1.1.107), encoded by MetaCyc_GHVE_1667_MONOMER or MetaCyc_GHVE_1663_MONOMER.
- S-adenosyl-L-methionine + an inactive ribonucleoside triphosphate reductase ⇌ an active ribonucleoside triphosphate reductase + 5'-deoxyadenosine + L-methionine zwitterion in the intracellular. MNXR20781_i (EC 1.97.1.-), encoded by MetaCyc_GHVE_1184_MONOMER.
- 3 H(+) + 5'-deoxyadenosine + formate + L-methionine zwitterion + 4-amino-2-methyl-5-phosphonatomethylpyrimidine(2-) + carbon monoxide ⇌ S-adenosyl-L-methionine + 5-amino-1-(5-phosphonato-D-ribosyl)imidazol-3-ium in the intracellular. MNXR57577_i (EC 4.1.99.17), encoded by MetaCyc_GHVE_1080_MONOMER.
- H(+) + S-adenosyl-L-homocysteine + ubiquinol-8 ⇌ S-adenosyl-L-methionine + 3-demethylubiquinol-8 in the intracellular. MNXR1632_i (EC 2.1.1.64), no gene assigned.
- H(+) + S-adenosyl-L-homocysteine + a protein L-β-isoaspartate α-methyl ester ⇌ S-adenosyl-L-methionine + a [protein]-L-β-isoaspartate in the intracellular. MNXR19361_i (EC 2.1.1.77), encoded by MetaCyc_GHVE_560_MONOMER or MetaCyc_GHVE_480_MONOMER.
- S-adenosyl-L-homocysteine + a methylated methyl acceptor ⇌ S-adenosyl-L-methionine + a demethylated methyl acceptor in the intracellular. MNXR49698_i (EC 2.1.1.-), no gene assigned.
- H(+) + biotin + 2 5'-deoxyadenosine + 2 L-methionine zwitterion + an unsulfurated sulfur acceptor ⇌ dethiobiotin(1-) + 2 S-adenosyl-L-methionine + S-sulfanyl-[acceptor] in the intracellular. MNXR49040_i (EC 2.8.1.6), encoded by MetaCyc_GHVE_428_MONOMER.
- an L-cysteine desulfurase + S-sulfanyl-[acceptor] ⇌ an [L-cysteine desulfurase]-S-sulfanyl-L-cysteine + a sulfur acceptor in the intracellular. MNXR49618_i, encoded by MetaCyc_GHVE_399_MONOMER.
- a carboxy-adenylated small subunit of molybdopterin synthase + an [L-cysteine desulfurase]-S-sulfanyl-L-cysteine ⇌ a thiocarboxylated small subunit of molybdopterin synthase + AMP + an L-cysteine desulfurase in the intracellular. MNXR22178_i (EC 2.8.1.11), no gene assigned.
- 2 a small subunit of molybdopterin synthase + molybdopterin(3-) ⇌ 2 a thiocarboxylated small subunit of molybdopterin synthase + precursor Z + H2O in the intracellular. MNXR63500_i (EC 2.8.1.12), encoded by MetaCyc_GHVE_402_MONOMER.
- diphosphate(3-) + precursor Z ⇌ GTP in the intracellular. MNXR9544_i (EC 4.1.99.18), encoded by MetaCyc_GHVE_464_MONOMER.
- L-cysteine zwitterion + an L-cysteine desulfurase ⇌ L-alanine zwitterion + an [L-cysteine desulfurase]-S-sulfanyl-L-cysteine in the intracellular. MNXR24160_i (EC 2.8.1.7), encoded by MetaCyc_GHVE_399_MONOMER.
- AMP + an L-cysteine desulfurase + a thiocarboxy-adenylated-[ThiS-Protein] ⇌ an [L-cysteine desulfurase]-S-sulfanyl-L-cysteine + a carboxy-adenylated-[ThiS sulfur-carrier protein] in the intracellular. MNXR22265_i, no gene assigned.
- a ThiI sulfur-carrier protein + AMP + a thiocarboxy-adenylated-[ThiS-Protein] ⇌ a [ThiI sulfur-carrier protein]-S-sulfanylcysteine + a carboxy-adenylated-[ThiS sulfur-carrier protein] in the intracellular. MNXR24016_i, no gene assigned.
- L-cysteine zwitterion + a [ThiI sulfur-carrier protein]-L-cysteine ⇌ a [ThiI sulfur-carrier protein]-S-sulfanylcysteine + L-alanine zwitterion in the intracellular. MNXR49832_i (EC 2.8.1.7), encoded by MetaCyc_GHVE_399_MONOMER.
- H(+) + a pimelyl-[acp] + L-alanine zwitterion ⇌ 8-amino-7-oxononanoic acid zwitterion + CO(2) + holo-[acyl-carrier protein] in the intracellular. MNXR37414_i (EC 2.3.1.47), encoded by MetaCyc_GHVE_427_MONOMER.
- holo-[acyl-carrier protein] + Kdo2-lipid A(6-) ⇌ (KDO)2-(lauroyl)-lipid IVA + a myristoyl-[acp] in the intracellular. MNXR37201_i (EC 2.3.1.-), encoded by MetaCyc_GHVE_461_MONOMER.
- (KDO)2-(palmitoleoyl-myristoyl)-lipid A + holo-[acyl-carrier protein] ⇌ a myristoyl-[acp] + (KDO)2-(palmitoleoyl)-lipid IVA in the intracellular. MNXR37202_i (EC 2.3.1.-), no gene assigned.
- H(+) + NADH(2-) + a trans tetradec-2-enoyl-[acp] ⇌ a myristoyl-[acp] + NAD(+) in the intracellular. MNXR23953_i (EC 1.3.1.9), no gene assigned.
- H(+) + a myristoyl-[acp] + malonyl-CoA ⇌ CoA + CO(2) + a 3-oxo-palmitoyl-[acp] in the intracellular. MNXR63797_i (EC 2.3.1.41), encoded by MetaCyc_GHVE_1256_MONOMER.
- CO(2) + a 3-oxo-palmitoyl-[acp] + holo-[acyl-carrier protein] ⇌ a myristoyl-[acp] + a malonyl-[acp] in the intracellular. MNXR37885_i (EC 2.3.1.41), no gene assigned.
- CO(2) + a 3-oxo-dodecanoyl-[acp] + holo-[acyl-carrier protein] ⇌ a decanoyl-[acp] + a malonyl-[acp] in the intracellular. MNXR37883_i (EC 2.3.1.41), encoded by MetaCyc_GHVE_1256_MONOMER.
- H(+) + NADH(2-) + a trans-Δ2-decenoyl-[acp] ⇌ a decanoyl-[acp] + NAD(+) in the intracellular. MNXR23951_i (EC 1.3.1.9), no gene assigned.
- H(+) + a decanoyl-[acp] + malonyl-CoA ⇌ CoA + CO(2) + a 3-oxo-dodecanoyl-[acp] in the intracellular. MNXR63795_i (EC 2.3.1.41), encoded by MetaCyc_GHVE_1256_MONOMER.
- 2 H(+) + 2-Methyl-4-amino-5-hydroxymethylpyrimidine diphosphate + 2-(2-carboxy-4-methylthiazol-5-yl)ethyl phosphate ⇌ diphosphate(3-) + CO(2) + thiamine(1+) monophosphate(2-) in the intracellular. MNXR62640_i (EC 2.5.1.3), encoded by MetaCyc_GHVE_960_MONOMER or MetaCyc_GHVE_463_MONOMER.
- 2 H(+) + 2-Methyl-4-amino-5-hydroxymethylpyrimidine diphosphate + (R,Z)- 2-(2-carboxy-4-methylthiazol-5(2H)-ylidene)ethyl phosphate ⇌ diphosphate(3-) + CO(2) + thiamine(1+) monophosphate(2-) in the intracellular. MNXR62641_i (EC 2.5.1.3), encoded by MetaCyc_GHVE_960_MONOMER or MetaCyc_GHVE_463_MONOMER.
- D-threo-isocitrate(3-) + NADP(+) ⇌ CO(2) + 2-oxoglutarate + NADPH in the intracellular. MNXR3069_i (EC 1.1.1.42), encoded by MetaCyc_GHVE_1591_MONOMER.
- CO(2) + 2 reduced ferredoxin + succinyl-CoA ⇌ CoA + 2 oxidized ferredoxin + 2-oxoglutarate in the intracellular. MNXR61480_i (EC 1.2.7.3), encoded by MetaCyc_GHVE_1587_MONOMER or MetaCyc_GHVE_1588_MONOMER or MetaCyc_GHVE_1589_MONOMER.
- H(+) + 2-oxoglutarate + an aminated amine donor ⇌ L-glutamate + a deaminated amine donor in the intracellular. MNXR62712_i (EC 2.6.1.-), no gene assigned.
- a 5,10-methylene-tetrahydrofolate + ATP + L-glutamate ⇌ a 5,10-methylene-tetrahydrofolate + ADP + phosphate in the intracellular. MNXR37935_i (EC 6.3.2.17), encoded by MetaCyc_GHVE_606_MONOMER.
- ATP + an N10-formyl-tetrahydrofolate + L-glutamate ⇌ ADP + an N10-formyl-tetrahydrofolate + phosphate in the intracellular. MNXR37110_i (EC 6.3.2.17), encoded by MetaCyc_GHVE_606_MONOMER.
- a tetrahydrofolate-glutamate + ATP + L-glutamate ⇌ a tetrahydrofolate-glutamate + ADP + phosphate in the intracellular. MNXR37108_i (EC 6.3.2.17), encoded by MetaCyc_GHVE_606_MONOMER.
- 2 H2O + 2 ATP + 2 L-glutamine zwitterion + cobyrinate ⇌ 3 H(+) + 2 ADP + 2 L-glutamate + 2 phosphate + cob(II)yrinic acid a,c diamide(4-) in the intracellular. MNXR63614_i (EC 6.3.5.11), encoded by MetaCyc_GHVE_623_MONOMER or MetaCyc_GHVE_1035_MONOMER or MetaCyc_GHVE_1265_MONOMER or MetaCyc_GHVE_1266_MONOMER or MetaCyc_GHVE_1658_MONOMER.
- 3 H(+) + flavin mononucleotide + 2 cob(I)yrinate a,c-diamide ⇌ FMNH2 + 2 cob(II)yrinic acid a,c diamide(4-) in the intracellular. MNXR62101_i (EC 1.16.8.1), no gene assigned.
- H(+) + NADH(2-) + FMNH2 + dioxygen ⇌ 5,6-dimethylbenzimidazole + D-erythrose 4-phosphate(2-) + unknown + NAD(+) in the intracellular. MNXR23444_i (EC 1.14.99.40), no gene assigned.
- H(+) + NADH(2-) + 3-[(3aS,4S,5R,7aS)-5-hydroxy-7a-methyl-1-oxo-octahydro-1H-inden-4-yl]-3-oxopropanoyl-CoA ⇌ NAD(+) + 3-[(3aS,4S,5R,7aS)-5-hydroxy-7a-methyl-1-oxo-octahydro-1H-inden-4-yl]-3-hydroxypropanoyl-CoA in the intracellular. MNXR22345_i (EC 1.1.1.35), no gene assigned.
- H2O + (2E)-3-[(3aS,4S,5R,7aS)-5-hydroxy-7a-methyl-1-oxo-octahydro-1H-inden-4-yl]prop-2-enoyl-CoA ⇌ 3-[(3aS,4S,5R,7aS)-5-hydroxy-7a-methyl-1-oxo-octahydro-1H-inden-4-yl]-3-hydroxypropanoyl-CoA in the intracellular. MNXR22344_i (EC 4.2.1.-), no gene assigned.
- H(+) + NADH(2-) + 3-oxo-fatty acyl-CoA(4-) ⇌ a (3S)-3-hydroxyacyl-CoA + NAD(+) in the intracellular. MNXR61444_i (EC 1.1.1.211, 1.1.1.35), encoded by MetaCyc_GHVE_1467_MONOMER.
- a (3R)-3-hydroxyacyl-CoA ⇌ a (3S)-3-hydroxyacyl-CoA in the intracellular. MNXR20609_i (EC 5.1.2.3), no gene assigned.
- H2O + a trans-2-enoyl-CoA ⇌ a (3S)-3-hydroxyacyl-CoA in the intracellular. MNXR20333_i (EC 4.2.1.17, 4.2.1.74), encoded by MetaCyc_GHVE_722_MONOMER or MetaCyc_GHVE_833_MONOMER or MetaCyc_GHVE_508_MONOMER or MetaCyc_GHVE_1467_MONOMER.
- H(+) + NADH(2-) + lipoamide ⇌ (R)-dihydrolipoamide + NAD(+) in the intracellular. Dihydrolipoamide:NAD+ oxidoreductase (EC 1.8.1.4), encoded by MetaCyc_GHVE_403_MONOMER.
- H(+) + NADH(2-) + an [apo BCAA dehydrogenase E2 protein] N6-lipoyl-L-lysine ⇌ an [apo BCAA dehydrogenase E2 protein] N6-dihydrolipoyl-L-lysine + NAD(+) in the intracellular. MNXR22918_i (EC 1.8.1.4), encoded by MetaCyc_GHVE_403_MONOMER.
- 2-methylbutanoyl-CoA + an [apo BCAA dehydrogenase E2 protein] N6-dihydrolipoyl-L-lysine ⇌ [lipoamide acyltransferase] N6-S-[2-methylbutanoyl]dihydrolipoyl-L-lysine + CoA in the intracellular. MNXR37192_i (EC 2.3.1.168), no gene assigned.
- (S)-3-methyl-2-oxovalerate + an [apo BCAA dehydrogenase E2 protein] N6-lipoyl-L-lysine ⇌ [lipoamide acyltransferase] N6-S-[2-methylbutanoyl]dihydrolipoyl-L-lysine + CO(2) in the intracellular. MNXR20554_i (EC 1.2.4.4), no gene assigned.
- H(+) + a 2(R)-hydroperoxy fatty acid ⇌ CO(2) + H2O + fatty aldehyde in the intracellular. MNXR63219_i, no gene assigned.
- glycine + a [glycine-cleavage complex H protein] N6-lipoyl-L-lysine ⇌ a [glycine-cleavage complex H protein] N6-aminomethyldihydrolipoyl-L-lysine + CO(2) in the intracellular. MNXR20389_i (EC 1.4.4.2), no gene assigned.
- a [glycine-cleavage complex H protein] N6-aminomethyldihydrolipoyl-L-lysine + (6S)-5,6,7,8-tetrahydrofolate ⇌ a [glycine-cleavage complex H protein] N6-dihydrolipoyl-L-lysine + NH4(+) + (6R)-5,10-methylenetetrahydrofolate in the intracellular. MNXR20390_i (EC 2.1.2.10), no gene assigned.
- H(+) + NADH(2-) + a [glycine-cleavage complex H protein] N6-lipoyl-L-lysine ⇌ a [glycine-cleavage complex H protein] N6-dihydrolipoyl-L-lysine + NAD(+) in the intracellular. MNXR23378_i (EC 1.8.1.4), no gene assigned.
- H(+) + NADH(2-) + a [pyruvate dehydrogenase E2 protein] N6-lipoyl-L-lysine ⇌ a [pyruvate dehydrogenase E2 protein] N6-dihydrolipoyl-L-lysine + NAD(+) in the intracellular. MNXR24110_i (EC 1.8.1.4), encoded by MetaCyc_GHVE_403_MONOMER.
- CoA + a [pyruvate dehydrogenase E2 protein] N6-S-acetyldihydrolipoyl-L-lysine ⇌ a [pyruvate dehydrogenase E2 protein] N6-dihydrolipoyl-L-lysine + acetyl-CoA(4-) in the intracellular. MNXR24111_i (EC 2.3.1.12), no gene assigned.
- a biotinylated [BCCP dimer] + malonyl-CoA ⇌ a carboxylated-biotinylated [BCCP dimer] + acetyl-CoA(4-) in the intracellular. MNXR63875_i (EC 6.4.1.2), encoded by MetaCyc_GHVE_31_MONOMER or MetaCyc_GHVE_537_MONOMER.
- CoA + 3-oxo-fatty acyl-CoA(4-) ⇌ acetyl-CoA(4-) + a 2,3,4-saturated fatty acyl CoA in the intracellular. MNXR61995_i (EC 2.3.1.16), encoded by MetaCyc_GHVE_1466_MONOMER.
- diphosphate(3-) + AMP + a 2,3,4-saturated fatty acyl CoA ⇌ CoA + ATP + a 2,3,4-saturated fatty acid in the intracellular. MNXR61858_i (EC 6.2.1.3), encoded by MetaCyc_GHVE_1582_MONOMER.
- H(+) + CoA + H2O + N-acetylglutaminylglutamine ⇌ acetyl-CoA(4-) + 2 L-glutamine zwitterion in the intracellular. MNXR63000_i, no gene assigned.
- CoA + β-ketovaleryl-CoA ⇌ acetyl-CoA(4-) + propanoyl-CoA in the intracellular. MNXR62625_i (EC 2.3.1.9), encoded by MetaCyc_GHVE_1466_MONOMER.
- phosphate + propanoyl-CoA ⇌ CoA + propanoyl phosphate in the intracellular. MNXR62082_i (EC 2.3.1.-), encoded by MetaCyc_GHVE_1257_MONOMER.
- H(+) + NADH(2-) + propanoyl-CoA ⇌ CoA + NAD(+) + propanal in the intracellular. MNXR62675_i (EC 1.2.1.-), no gene assigned.
- H(+) + NADH(2-) + a [2-oxoglutarate dehydrogenase E2 protein] N6-lipoyl-L-lysine ⇌ a [2-oxoglutarate dehydrogenase E2 protein] N6-dihydrolipoyl-L-lysine + NAD(+) in the intracellular. MNXR22917_i (EC 1.8.1.4), encoded by MetaCyc_GHVE_403_MONOMER.
- H(+) + NADH(2-) + a [lipoyl-carrier protein] N6-lipoyl-L-lysine ⇌ a [lipoyl-carrier protein] N6-dihydrolipoyl-L-lysine + NAD(+) in the intracellular. MNXR61473_i (EC 1.8.1.4), encoded by MetaCyc_GHVE_403_MONOMER.
- H2O + NAD(+) + a primary alcohol ⇌ H(+) + NADH(2-) + alkyl hydroperoxide in the intracellular. MNXR62107_i (EC 1.8.1.-), encoded by MetaCyc_GHVE_434_MONOMER.
- [protein]-disulfide + H2O + a primary alcohol ⇌ alkyl hydroperoxide + 2 peptidyl-cysteine in the intracellular. MNXR61450_i (EC 1.11.1.15), encoded by MetaCyc_GHVE_777_MONOMER.
- thioredoxin + alkyl hydroperoxide ⇌ thioredoxin disulfide + H2O + a primary alcohol in the intracellular. MNXR63926_i (EC 1.11.1.15), encoded by MetaCyc_GHVE_777_MONOMER.
- thioredoxin + ribonucleoside diphosphate ⇌ thioredoxin disulfide + H2O + 2'-deoxyribonucleoside diphosphate in the intracellular. 2'-Deoxyribonucleoside diphosphate:oxidized-thioredoxin 2'-oxidoreductase (EC 1.17.4.1), encoded by MetaCyc_GHVE_895_MONOMER.
- thioredoxin + a protein-L-methionine-(S)-S-oxide ⇌ thioredoxin disulfide + H2O + L-methionine zwitterion in the intracellular. MNXR63596_i (EC 1.8.4.11), encoded by MetaCyc_GHVE_818_MONOMER.
- S-adenosyl-L-methionine + a reduced flavodoxin + a [formate C acetyltransferase]-glycine ⇌ a [formate C acetyltransferase]-glycin -2-yl radical + a flavodoxin semiquinone + 5'-deoxyadenosine + L-methionine zwitterion in the intracellular. MNXR49917_i (EC 1.97.1.4), encoded by MetaCyc_GHVE_377_MONOMER.
- H(+) + S-adenosyl-L-homocysteine + 5'-deoxyadenosine + L-methionine zwitterion + an unsulfurated sulfur acceptor + 2-methylthio-N-6-isopentyl adenosine-37 tRNA ⇌ 2 S-adenosyl-L-methionine + N-6-isopentyl adenosine-37 tRNA + S-sulfanyl-[acceptor] in the intracellular. MNXR49860_i (EC 2.8.1.-), encoded by MetaCyc_GHVE_26_MONOMER or MetaCyc_GHVE_139_MONOMER.
- H(+) + L-cysteine zwitterion + a sulfur acceptor ⇌ L-alanine zwitterion + S-sulfanyl-[acceptor] in the intracellular. MNXR62633_i (EC 2.8.1.7), encoded by MetaCyc_GHVE_399_MONOMER.
- H(+) + menaquinone-7 + S-adenosyl-L-homocysteine ⇌ demethylmenaquinone-7 + S-adenosyl-L-methionine in the intracellular. MNXR23690_i (EC 2.1.1.163), encoded by MetaCyc_GHVE_350_MONOMER.
- H(+) + 2 S-adenosyl-L-homocysteine + precorrin-2(7-) ⇌ 2 S-adenosyl-L-methionine + uroporphyrinogen III(8-) in the intracellular. MNXR5286_i (EC 2.1.1.107), encoded by MetaCyc_GHVE_1663_MONOMER.
- H(+) + S-adenosyl-L-homocysteine + menaquinol-6 ⇌ S-adenosyl-L-methionine + demethylmenaquinol-6 in the intracellular. MNXR23710_i (EC 2.1.1.163), encoded by MetaCyc_GHVE_350_MONOMER.
- H(+) + S-adenosyl-L-homocysteine + menaquinol-8 ⇌ S-adenosyl-L-methionine + 2-demethylmenaquinol-8 in the intracellular. MNXR710_i (EC 2.1.1.163), encoded by MetaCyc_GHVE_350_MONOMER.
- S-adenosyl-L-homocysteine + cobalt-precorrin-5A ⇌ S-adenosyl-L-methionine + cobalt-precorrin-4 in the intracellular. MNXR37817_i (EC 2.1.1.133), encoded by MetaCyc_GHVE_1655_MONOMER.
- H(+) + S-adenosyl-L-methionine + cobalt-precorrin-3 ⇌ S-adenosyl-L-homocysteine + cobalt-precorrin-4 in the intracellular. MNXR37816_i (EC 2.1.1.131), encoded by MetaCyc_GHVE_1653_MONOMER.
- 2 H(+) + precorrin-4(8-) + S-adenosyl-L-homocysteine ⇌ S-adenosyl-L-methionine + precorrin-3B in the intracellular. MNXR36765_i (EC 2.1.1.131), encoded by MetaCyc_GHVE_1653_MONOMER.
- H2O + NAD(+) + precorrin-3B ⇌ H(+) + NADH(2-) + precorrin-3A(7-) + dioxygen in the intracellular. MNXR37261_i (EC 1.14.13.83), no gene assigned.
- NADH(2-) + H2O ⇌ (6S)-6beta-hydroxy-1,4,5,6-tetrahydronicotinamide adenine dinucleotide in the intracellular. MNXR22348_i, no gene assigned.
- 3 H(+) + 2 NADH(2-) + L-histidine zwitterion ⇌ L-histidinol(1+) + H2O + 2 NAD(+) in the intracellular. L-Histidinol:NAD+ oxidoreductase (EC 1.1.1.23), encoded by MetaCyc_GHVE_1548_MONOMER.
- H(+) + a reduced 2[4Fe-4s] ferredoxin + NAD(+) ⇌ NADH(2-) + an oxidized 2[4Fe-4s] ferredoxin in the intracellular. MNXR22092_i (EC 1.18.1.3), encoded by MetaCyc_GHVE_1544_MONOMER.
- H(+) + 2 a reduced [2Fe-2S] ferredoxin + NAD(+) ⇌ NADH(2-) + 2 an oxidized [2Fe-2S] ferredoxin in the intracellular. MNXR20352_i (EC 1.18.1.3), encoded by MetaCyc_GHVE_1544_MONOMER.
- NADH(2-) + H2O ⇌ (6R)-6beta-hydroxy-1,4,5,6-tetrahydronicotinamide adenine dinucleotide in the intracellular. MNXR22349_i, no gene assigned.
- NADH(2-) + 3-ammonio-2-oxopropyl phosphate(1-) + CO(2) ⇌ 4-(phosphonooxy)-L-threonine + NAD(+) in the intracellular. 4-(phosphonooxy)threonine:NAD oxidoreductase (EC 1.1.1.262), encoded by MetaCyc_GHVE_36_MONOMER.
- NAD(+) ⇌ cyclic ADP-ribose: C15H20N5O13P2 + nicotinamide in the intracellular. RXN-13872, no gene assigned.
- cyclic ADP-ribose: C15H20N5O13P2 + H2O ⇌ ADP-D-ribose + H(+) in the intracellular. RXN-13873, no gene assigned.
- H(+) + NADH(2-) + a trans hexadecenoyl-[acp] ⇌ a palmitoyl-[acp] + NAD(+) in the intracellular. MNXR23954_i (EC 1.3.1.9), no gene assigned.
- H2O + a palmitoyl-[acp] ⇌ H(+) + palmitate + holo-[acyl-carrier protein] in the intracellular. MNXR37887_i (EC 3.1.2.14), no gene assigned.
- (KDO)2-(palmitoleoyl)-lipid IVA + holo-[acyl-carrier protein] ⇌ a palmitoleoyl-[acp] + (KDO)2-lipid IVA in the intracellular. MNXR37224_i (EC 2.3.1.-), no gene assigned.
- a cis-delta19-C38:1-[acp] + a malonyl-[acp] ⇌ a cis-delta21-3-oxo-C40:1-[acp] + CO(2) + holo-[acyl-carrier protein] in the intracellular. MNXR64018_i (EC 2.3.1.41), encoded by MetaCyc_GHVE_1256_MONOMER.
- a palmitoyl-[acp] + a malonyl-[acp] ⇌ a 3-oxo-stearoyl-[acp] + CO(2) + holo-[acyl-carrier protein] in the intracellular. RXN3O-1803, encoded by MetaCyc_GHVE_1256_MONOMER.
- H(+) + a palmitoyl-[acp] + malonyl-CoA ⇌ a 3-oxo-stearoyl-[acp] + CoA + CO(2) in the intracellular. MNXR63788_i (EC 2.3.1.41), encoded by MetaCyc_GHVE_1256_MONOMER.
- H(+) + glycine + succinyl-CoA ⇌ CoA + CO(2) + 5-aminolevulinate in the intracellular. MNXR61836_i (EC 2.3.1.37), encoded by MetaCyc_GHVE_427_MONOMER.
- H(+) + a dodecanoyl-[acp] + malonyl-CoA ⇌ CoA + CO(2) + a 3-oxo-myristoyl-[acp] in the intracellular. MNXR63796_i (EC 2.3.1.41), encoded by MetaCyc_GHVE_1256_MONOMER.
- precorrin-6B + S-adenosyl-L-methionine ⇌ precorrin-7: C44H52N4O14 + S-adenosyl-L-homocysteine + CO(2) + 3 H(+) in the intracellular. RXN-13824, encoded by MetaCyc_GHVE_1656_MONOMER.
- S-adenosyl-L-homocysteine + N7-methylguanine46 in tRNA ⇌ guanine46 in tRNA + S-adenosyl-L-methionine in the intracellular. MNXR24845_i (EC 2.1.1.33), encoded by MetaCyc_GHVE_120_MONOMER.
- N7-methylguanine527 in 16S rRNA + S-adenosyl-L-homocysteine ⇌ guanine527 in 16S rRNA + S-adenosyl-L-methionine in the intracellular. MNXR21572_i (EC 2.1.1.170), encoded by MetaCyc_GHVE_87_MONOMER.
- S-adenosyl-L-methionine + peptidyl-glutamate ⇌ a protein-L-glutamate--O5-methyl-ester + S-adenosyl-L-homocysteine in the intracellular. MNXR61903_i (EC 2.1.1.80), encoded by MetaCyc_GHVE_1373_MONOMER.
- methanol + peptidyl-glutamate ⇌ a protein-L-glutamate--O5-methyl-ester + H2O in the intracellular. MNXR62022_i (EC 3.1.1.61), encoded by MetaCyc_GHVE_224_MONOMER.
- 2 H(+) + S-adenosyl-L-homocysteine + cobalt-precorrin-6A ⇌ S-adenosyl-L-methionine + cobalt-precorrin-5B in the intracellular. MNXR9218_i (EC 2.1.1.195), encoded by MetaCyc_GHVE_1657_MONOMER.
- H2O + cobalt-precorrin-5A ⇌ H(+) + cobalt-precorrin-5B + acetaldehyde in the intracellular. MNXR9226_i (EC 3.7.1.12), encoded by MetaCyc_GHVE_1654_MONOMER.
- 5'-deoxy-5'-fluoroadenosine + L-methionine zwitterion ⇌ S-adenosyl-L-methionine + fluoride in the intracellular. S-adenosyl-L-methionine:fluoride adenosyltransferase (EC 2.5.1.63), no gene assigned.
- precorrin-7: C44H52N4O14 + S-adenosyl-L-methionine ⇌ precorrin-8X(7-) + S-adenosyl-L-homocysteine + 2 H(+) in the intracellular. RXN-13826, encoded by MetaCyc_GHVE_1656_MONOMER.
- H(+) + S-adenosyl-L-homocysteine + acetate + precorrin-6A ⇌ precorrin-5(8-) + S-adenosyl-L-methionine + H2O in the intracellular. MNXR32316_i (EC 2.1.1.152), encoded by MetaCyc_GHVE_1664_MONOMER.
- 2 H(+) + S-adenosyl-L-methionine + cobalt-precorrin-7 ⇌ CO(2) + S-adenosyl-L-homocysteine + cobalt-precorrin-8x in the intracellular. MNXR9219_i (EC 2.1.1.196), no gene assigned.
- cobalt-precorrin-8x ⇌ cobyrinate in the intracellular. MNXR37818_i, encoded by MetaCyc_GHVE_1665_MONOMER.
- H(+) + S-adenosyl-L-homocysteine + cobalt-precorrin-7 ⇌ S-adenosyl-L-methionine + cobalt-precorrin-6B in the intracellular. MNXR17541_i (EC 2.1.1.-), no gene assigned.
- H(+) + cobalt-precorrin-6A + NADPH ⇌ cobalt-precorrin-6B + NADP(+) in the intracellular. MNXR1262_i, encoded by MetaCyc_GHVE_1666_MONOMER.
- NADPH + a trans-2,trans-4-dienoyl-CoA ⇌ NADP(+) + a trans-3-enoyl-CoA in the intracellular. MNXR22202_i (EC 1.3.1.34), encoded by MetaCyc_GHVE_394_MONOMER.
- H(+) + NADP(+) + a trans-3-enoyl-CoA ⇌ a 2-trans-4-cis-dienoyl-CoA + NADPH in the intracellular. MNXR22954_i (EC 1.3.1.34), encoded by MetaCyc_GHVE_394_MONOMER.
- H(+) + trans-Δ2, cis-Δ4-decadienoyl-CoA + NADPH ⇌ NADP(+) + trans-dec-2-enoyl-CoA in the intracellular. MNXR20300_i (EC 1.3.1.34), encoded by MetaCyc_GHVE_394_MONOMER.
- (4S)-4-hydroxy-2,3,4,5-tetrahydro-(2S)-dipicolinate + NADPH + H(+) ⇌ (S)-2,3,4,5-tetrahydrodipicolinate(2-) + NADP(+) + H2O in the intracellular. RXN-14014, encoded by MetaCyc_GHVE_281_MONOMER.